# Methane metabolism - Thauera humireducens SgZ-1
KEGG pathway thu00680
Organism: Thauera humireducens SgZ-1 (Prokaryotes > Bacteria > Betaproteobacteria > Thauera)
Derived from the reference map by orthology, which does not show that the pathway is active here.
Class: Metabolism > Energy metabolism

## Formaldehyde assimilation, serine pathway (module M00346, partly present)
1. Glycine => L-Serine. 5,10-Methylenetetrahydrofolate + Glycine + H2O <=> Tetrahydrofolate + L-Serine (R00945, EC 2.1.2.1). Catalysed by glycine hydroxymethyltransferase: glyA (AC731_009830).
2. L-Serine => Hydroxypyruvate. Reaction R00588. No gene is listed for this step.
3. Hydroxypyruvate => D-Glycerate. D-Glycerate + NAD+ <=> Hydroxypyruvate + NADH + H+ (R01388, EC 1.1.1.29). Catalysed by glycerate dehydrogenase: AC731_016100.
4. D-Glycerate => 2-Phospho-D-glycerate. D-Glycerate + ATP <=> 2-Phospho-D-glycerate + ADP (R08572, EC 2.7.1.165). Catalysed by glycerate 2-kinase: AC731_008435.
5. 2-Phospho-D-glycerate <=> Phosphoenolpyruvate. 2-Phospho-D-glycerate <=> Phosphoenolpyruvate + H2O (R00658, EC 4.2.1.11). Catalysed by enolase 1/2/3: eno (AC731_007510).
6. Phosphoenolpyruvate => Oxaloacetate. Orthophosphate + Oxaloacetate <=> H2O + Phosphoenolpyruvate + CO2 (R00345, EC 4.1.1.31). Catalysed by phosphoenolpyruvate carboxylase: AC731_010250.
7. Oxaloacetate => (S)-Malate. (S)-Malate + NAD+ <=> Oxaloacetate + NADH + H+ (R00342, EC 1.1.1.37). Catalysed by malate dehydrogenase: AC731_003285.
8. (S)-Malate => L-Malyl-CoA. Reaction R01256. No gene is listed for this step.
9. L-Malyl-CoA => Glyoxylate. Reaction R00473. No gene is listed for this step.
10. Glyoxylate => Glycine. Reaction R00588. No gene is listed for this step.

## F420 biosynthesis, archaea (module M00378, partly present)
1. 5-Amino-6-(1-D-ribitylamino)uracil => 5-Amino-5-(4-hydroxybenzyl)-6-(D-ribitylimino)-5,6-dihydrouracil. Reaction R12161. No gene is listed for this step.
2. 5-Amino-5-(4-hydroxybenzyl)-6-(D-ribitylimino)-5,6-dihydrouracil => 7,8-Didemethyl-8-hydroxy-5-deazariboflavin. Reaction R12162. No gene is listed for this step.
3. New starting compound: (2S)-2-Phospholactate => (2S)-Lactyl-2-diphospho-5'-guanosine. (2S)-2-Phospholactate + GTP <=> (2S)-Lactyl-2-diphospho-5'-guanosine + Diphosphate (R09397, EC 2.7.7.68). Catalysed by 2-phospho-L-lactate/phosphoenolpyruvate guanylyltransferase: AC731_008660.
4. (2S)-Lactyl-2-diphospho-5'-guanosine + 7,8-Didemethyl-8-hydroxy-5-deazariboflavin => Coenzyme F420-0. 7,8-Didemethyl-8-hydroxy-5-deazariboflavin + (2S)-Lactyl-2-diphospho-5'-guanosine <=> Coenzyme F420-0 + GMP (R09398, EC 2.7.8.28). Catalysed by LPPG:FO 2-phospho-L-lactate transferase: AC731_008655.
5. Coenzyme F420-0 => Coenzyme F420-1. Coenzyme F420-0 + GTP + L-Glutamate <=> Coenzyme F420-1 + GDP + Orthophosphate (R09399, EC 6.3.2.31). Catalysed by coenzyme F420-0:L-glutamate ligase / coenzyme F420-1:gamma-L-glutamate ligase: AC731_008650.
6. Coenzyme F420-1 => Coenzyme F420. Coenzyme F420-1 + GTP + L-Glutamate <=> Coenzyme F420 + GDP + Orthophosphate (R09400, EC 6.3.2.34). Catalysed by coenzyme F420-0:L-glutamate ligase / coenzyme F420-1:gamma-L-glutamate ligase: AC731_008650.

## Methanofuran biosynthesis (module M00935, partly present)
1. D-Glyceraldehyde 3-phosphate => (5-Formylfuran-3-yl)methyl phosphate. (5-Formylfuran-3-yl)methyl phosphate + Orthophosphate + 2 H2O <=> 2 D-Glyceraldehyde 3-phosphate (R10935, EC 4.2.3.153). Catalysed by (5-formylfuran-3-yl)methyl phosphate synthase: AC731_004880.
2. (5-Formylfuran-3-yl)methyl phosphate => [5-(Aminomethyl)furan-3-yl]methyl phosphate. Reaction R11038. No gene is listed for this step.
3. [5-(Aminomethyl)furan-3-yl]methyl phosphate => [5-(Aminomethyl)furan-3-yl]methyl diphosphate. [5-(Aminomethyl)furan-3-yl]methyl phosphate + ATP <=> [5-(Aminomethyl)furan-3-yl]methyl diphosphate + ADP (R11039, EC 2.7.4.31). Catalysed by 5-(aminomethyl)-3-furanmethanol phosphate kinase: AC731_004885.
4. New starting compound: L-Tyrosine => Tyramine. Reaction R00736. No gene is listed for this step.
5. Tyramine => gamma-Glutamyltyramine. Reaction R10902. No gene is listed for this step.
6. [5-(Aminomethyl)furan-3-yl]methyl diphosphate + gamma-Glutamyltyramine => (4-{4-[2-(gamma-L-Glutamylamino)ethyl]phenoxymethyl}furan-2-yl)methanamine. [5-(Aminomethyl)furan-3-yl]methyl diphosphate + gamma-Glutamyltyramine <=> (4-{4-[2-(gamma-L-Glutamylamino)ethyl]phenoxymethyl}furan-2-yl)methanamine + Diphosphate (R11040, EC 2.5.1.131). Catalysed by (4-(4-[2-(gamma-L-glutamylamino)ethyl]phenoxymethyl)furan-2-yl)methanamine synthase: AC731_004890.

## Serine biosynthesis, glycerate-3P => serine (module M00020, partly present)
1. 3-Phospho-D-glycerate => 3-Phosphonooxypyruvate. Reaction R01513. No gene is listed for this step.
2. 3-Phosphonooxypyruvate => O-Phospho-L-serine. O-Phospho-L-serine + 2-Oxoglutarate <=> 3-Phosphonooxypyruvate + L-Glutamate (R04173, EC 2.6.1.52). Catalysed by phosphoserine aminotransferase: AC731_000835.
3. O-Phospho-L-serine => L-Serine. O-Phospho-L-serine + H2O <=> L-Serine + Orthophosphate (R00582, EC 3.1.3.3). Catalysed by phosphoserine phosphatase: AC731_004455; phosphoserine / homoserine phosphotransferase: thrH (AC731_015865).

## Formaldehyde assimilation, xylulose monophosphate pathway (module M00344, partly present)
1. Formaldehyde => Glycerone. Reaction R01440. No gene is listed for this step.
2. Glycerone => Glycerone phosphate. Reaction R01011. No gene is listed for this step.
3. Glycerone phosphate <=> D-Fructose 1,6-bisphosphate. D-Fructose 1,6-bisphosphate <=> Glycerone phosphate + D-Glyceraldehyde 3-phosphate (R01068, EC 4.1.2.13). Catalysed by fructose-bisphosphate aldolase, class II: AC731_010030, AC731_010085.
4. D-Fructose 1,6-bisphosphate => D-Fructose 6-phosphate. D-Fructose 1,6-bisphosphate + H2O <=> D-Fructose 6-phosphate + Orthophosphate (R00762, EC 3.1.3.11). Catalysed by fructose-1,6-bisphosphatase I / sedoheptulose-1,7-bisphosphatase: AC731_010065; fructose-1,6-bisphosphatase I: AC731_019000.

## Further reactions
* CO2 => Formylmethanofuran. Formylmethanofuran + 2 Oxidized ferredoxin + H2O <=> Methanofuran + 2 Reduced ferredoxin + CO2 + 2 H+ (R03015, EC 1.2.7.12). Catalysed by formylmethanofuran dehydrogenase subunit A: AC731_004910; formylmethanofuran dehydrogenase subunit B: AC731_004905; formylmethanofuran dehydrogenase subunit C: AC731_004920.
* Formylmethanofuran => 5-Formyl-5,6,7,8-tetrahydromethanopterin. Formylmethanofuran + 5,6,7,8-Tetrahydromethanopterin <=> Methanofuran + 5-Formyl-5,6,7,8-tetrahydromethanopterin (R03390, EC 2.3.1.101). Catalysed by formylmethanofuran--tetrahydromethanopterin N-formyltransferase: AC731_004915.
* 5-Formyl-5,6,7,8-tetrahydromethanopterin <=> 5,10-Methenyltetrahydromethanopterin. 5,10-Methenyltetrahydromethanopterin + H2O <=> 5-Formyl-5,6,7,8-tetrahydromethanopterin + H+ (R03464, EC 3.5.4.27). Catalysed by methenyltetrahydromethanopterin cyclohydrolase: AC731_004845.
* Acetate <=> Acetyl phosphate. ATP + Acetate <=> ADP + Acetyl phosphate (R00315, EC 2.7.2.1). Catalysed by acetate kinase: AC731_017630.
* Acetyl phosphate <=> Acetyl-CoA. Acetyl-CoA + Orthophosphate <=> CoA + Acetyl phosphate (R00230, EC 2.3.1.8). Catalysed by phosphate acetyltransferase: AC731_016120, AC731_017635.
* Acetate <=> Acetyl-CoA. ATP + Acetate + CoA <=> AMP + Diphosphate + Acetyl-CoA (R00235, EC 6.2.1.1). Catalysed by acetyl-CoA synthetase: AC731_003990, AC731_018930, AC731_019020.
* (2R)-3-Sulfolactate => 3-Sulfopyruvate. (2R)-3-Sulfolactate + NAD+ <=> 3-Sulfopyruvate + NADH + H+ (R07136, EC 1.1.1.37). Catalysed by malate dehydrogenase: AC731_003285.
* D-Fructose 6-phosphate => D-Fructose 1,6-bisphosphate. ATP + D-Fructose 6-phosphate <=> ADP + D-Fructose 1,6-bisphosphate (R00756, EC 2.7.1.11). Catalysed by ATP-dependent phosphofructokinase / diphosphate-dependent phosphofructokinase: AC731_007650.
* CO2 <=> CO. CO + H2O + 2 Oxidized ferredoxin <=> CO2 + 2 Reduced ferredoxin + 2 H+ (R07157, EC 1.2.7.4). Catalysed by anaerobic carbon-monoxide dehydrogenase iron sulfur subunit: AC731_009580.
* Methanol => Formaldehyde. Methanol + 2 Ferricytochrome cL <=> Formaldehyde + 2 Ferrocytochrome cL + 2 H+ (R01146, EC 1.1.2.10). Catalysed by lanthanide-dependent methanol dehydrogenase: AC731_004820.
* L-Serine => 5,10-Methylenetetrahydromethanopterin. L-Serine + 5,6,7,8-Tetrahydromethanopterin <=> 5,10-Methylenetetrahydromethanopterin + Glycine + H2O (R09099, EC 2.1.2.1). Catalysed by glycine hydroxymethyltransferase: glyA.
* 5,10-Methylenetetrahydromethanopterin => 5,10-Methenyltetrahydromethanopterin. 5,10-Methylenetetrahydromethanopterin + NADP+ <=> 5,10-Methenyltetrahydromethanopterin + NADPH (R08059, EC 1.5.1.-). Catalysed by methylene-tetrahydromethanopterin dehydrogenase: AC731_004840.
* 2-Phospho-D-glycerate <=> 3-Phospho-D-glycerate (R01518, EC 5.4.2.11, 5.4.2.12). Catalysed by 2,3-bisphosphoglycerate-independent phosphoglycerate mutase: AC731_014620; 2,3-bisphosphoglycerate-dependent phosphoglycerate mutase: AC731_009810.
* Phosphoenolpyruvate => Enolpyruvoyl-2-diphospho-5'-guanosine. Phosphoenolpyruvate + GTP <=> Enolpyruvoyl-2-diphospho-5'-guanosine + Diphosphate (R12646, EC 2.7.7.105). Catalysed by 2-phospho-L-lactate/phosphoenolpyruvate guanylyltransferase: AC731_008660.
* Enolpyruvoyl-2-diphospho-5'-guanosine + 7,8-Didemethyl-8-hydroxy-5-deazariboflavin => Dehydro coenzyme F420-0. Enolpyruvoyl-2-diphospho-5'-guanosine + 7,8-Didemethyl-8-hydroxy-5-deazariboflavin <=> GMP + Dehydro coenzyme F420-0 (R12648, EC 2.7.8.28). Catalysed by LPPG:FO 2-phospho-L-lactate transferase: AC731_008655.
* Formate => CO2. Formate + NAD+ <=> H+ + CO2 + NADH (R00519, EC 1.17.1.9). Catalysed by formate dehydrogenase major subunit: AC731_007930, AC731_012810, AC731_015765; formate dehydrogenase iron-sulfur subunit: AC731_012805, AC731_015770; formate dehydrogenase subunit delta: AC731_015755; formate dehydrogenase subunit gamma: AC731_012795, AC731_015775; formate dehydrogenase beta subunit: AC731_007935.
* Formylmethanofuran => Formate. Formylmethanofuran + H2O <=> Formate + Methanofuran (R08060, EC 1.2.7.12). Catalysed by formylmethanofuran dehydrogenase subunit A: AC731_004910; formylmethanofuran dehydrogenase subunit B: AC731_004905; formylmethanofuran dehydrogenase subunit C: AC731_004920.
* Pyruvate => Phosphoenolpyruvate. ATP + Pyruvate + H2O <=> AMP + Phosphoenolpyruvate + Orthophosphate (R00199, EC 2.7.9.2). Catalysed by pyruvate, water dikinase: AC731_003980.
* Methylamine => Formaldehyde. Methylamine + H2O + 2 Amicyanin <=> Formaldehyde + Ammonia + 2 Reduced amicyanin + 2 H+ (R00606, EC 1.4.9.1). Catalysed by quinohemoprotein amine dehydrogenase: AC731_017170; methylamine dehydrogenase light chain: AC731_014490; methylamine dehydrogenase heavy chain: AC731_014475.
* S-(Hydroxymethyl)glutathione => S-Formylglutathione. S-(Hydroxymethyl)glutathione + NAD+ <=> S-Formylglutathione + NADH + H+ (R06983, EC 1.1.1.284). Catalysed by S-(hydroxymethyl)glutathione dehydrogenase / alcohol dehydrogenase: AC731_015395.
* S-Formylglutathione => Formate. S-Formylglutathione + H2O <=> Formate + Glutathione (R00527, EC 3.1.2.12). Catalysed by S-formylglutathione hydrolase: AC731_015390.
* 5,6,7,8-Tetrahydromethanopterin + Formaldehyde => 5,10-Methylenetetrahydromethanopterin. 5,6,7,8-Tetrahydromethanopterin + Formaldehyde <=> 5,10-Methylenetetrahydromethanopterin + H2O (R08058, EC 4.2.1.147). Catalysed by 5,6,7,8-tetrahydromethanopterin hydro-lyase: AC731_004855, AC731_004925.
* Trimethylamine N-oxide => Trimethylamine. Trimethylamine + 2 Ferricytochrome c + H2O <=> Trimethylamine N-oxide + 2 Ferrocytochrome c + 2 H+ (R02560, EC 1.7.2.3). Catalysed by trimethylamine-N-oxide reductase (cytochrome c): AC731_005705; trimethylamine-N-oxide reductase (cytochrome c): AC731_009735.

## Other genes on the map
* AC731_005700: nitrate reductase [K03532]
* AC731_005710: cytoplasmic chaperone TorD family protein [K03533]
